Glycerophospholipid metabolism in Lactobacillus acidophilus
Subsystem of Lactobacillus acidophilus strain LA1 (Tjmoutinho/Lactobacillus), a genome-scale metabolic model of Lactobacillus acidophilus. It holds 9 reactions and 9 genes.
The model file names no subsystems; reactions are grouped by the subsystem or pathway that their identifiers have in BiGG, VMH, KEGG or MetaCyc, so a group may be only a fragment of its pathway.

reaction | equation | compartment | EC | gene rule | PMID
sn-Glycero-3-phosphocholine glycerophosphohydrolase | H2O + Glycerophosphocholine -> H+ + Glycerol-3-phosphate + Choline | cytosol | 3.1.4.2, 3.1.4.46 | 1579__SBML_DOTPSBML_DOT__peg_._421 or 1579__SBML_DOTPSBML_DOT__peg_._483 or 1579__SBML_DOTPSBML_DOT__peg_._96 | -
sn-Glycerol-3-phosphate:NADP+ 2-oxidoreductase | NADP + Glycerol-3-phosphate <-> NADPH + H+ + Glycerone-phosphate | cytosol | 1.1.1.94 | 1579__SBML_DOTPSBML_DOT__peg_._657 or 1579__SBML_DOTPSBML_DOT__peg_._657 | -
sn-Glycerol-3-phosphate:NAD+ 2-oxidoreductase | NAD + Glycerol-3-phosphate <-> NADH + H+ + Glycerone-phosphate | cytosol | 1.1.1.8, 1.1.1.94 | 1579__SBML_DOTPSBML_DOT__peg_._657 or 1579__SBML_DOTPSBML_DOT__peg_._657 | -
Acyl-CoA:glycerone-phosphate O-acyltransferase | Glycerone-phosphate + Acyl-CoA <-> CoA + Acylglycerone phosphate | cytosol | 2.3.1.42 | 1579__SBML_DOTPSBML_DOT__peg_._1194 | -
sn-Glycero-3-phosphoethanolamine glycerophosphohydrolase | H2O + Glycerophosphoethanolamine <-> H+ + Glycerol-3-phosphate + Aminoethanol | cytosol | 3.1.4.2, 3.1.4.46 | 1579__SBML_DOTPSBML_DOT__peg_._421 or 1579__SBML_DOTPSBML_DOT__peg_._483 or 1579__SBML_DOTPSBML_DOT__peg_._96 | -
CTP:sn-glycerol-3-phosphate cytidylyltransferase | CTP + Glycerol-3-phosphate <-> PPi + CDPglycerol | cytosol | 2.7.7.39 | 1579__SBML_DOTPSBML_DOT__peg_._499 | -
ethanolamine ammonia-lyase (acetaldehyde-forming) | Aminoethanol <-> NH3 + Acetaldehyde | cytosol | 4.3.1.7 | 1579__SBML_DOTPSBML_DOT__peg_._1833 | -
ATP:choline phosphotransferase | ATP + Choline <-> ADP + H+ + Phosphocholine | cytosol | 2.7.1.32 | 1579__SBML_DOTPSBML_DOT__peg_._1133 | -
CTP:ethanolamine-phosphate cytidylyltransferase | CTP + Phosphoethanolamine <-> PPi + CDPethanolamine | cytosol | 2.7.7.14 | 1579__SBML_DOTPSBML_DOT__peg_._1479 | -

Genes: 1579__SBML_DOTPSBML_DOT__peg_._1833, 1579__SBML_DOTPSBML_DOT__peg_._657, 1579__SBML_DOTPSBML_DOT__peg_._421, 1579__SBML_DOTPSBML_DOT__peg_._483, 1579__SBML_DOTPSBML_DOT__peg_._96, 1579__SBML_DOTPSBML_DOT__peg_._1479, 1579__SBML_DOTPSBML_DOT__peg_._1133, 1579__SBML_DOTPSBML_DOT__peg_._1194, 1579__SBML_DOTPSBML_DOT__peg_._499